One subsystem of L_lactis_NZ9000 (DriesClose/Validation-PaRMMoSaHN), a genome-scale metabolic model of an organism or community that the file does not name: 7 reactions and 3 genes.

- UDP-glucose <-> UDP-galactose in the cytosol. UDPglucose 4-epimerase (EC 5.1.3.2), encoded by KDHFCO_11600.
- UTP + D-Galactose 1-phosphate <-> PPi + UDP-galactose in the cytosol. UTP:alpha-D-galactose-1-phosphate uridylyltransferase (EC 2.7.7.64, 2.7.7.10), encoded by KDHFCO_08970.
- UDP-N-acetylglucosamine <-> UDP-N-acetyl-D-galactosamine in the cytosol. UDP-N-acetyl-D-glucosamine 4-epimerase (EC 5.1.3.2), encoded by KDHFCO_11600.
- ATP + Galactose -> H+ + ADP + D-Galactose 1-phosphate in the cytosol. ATP:D-galactose 1-phosphotransferase (EC 2.7.1.6), encoded by KDHFCO_11610.
- dTDPglucose <-> dTDP-galactose in the cytosol. dTDPglucose 4-epimerase (EC 5.1.3.2), encoded by KDHFCO_11600.
- ATP + beta D-Galactose -> H+ + ADP + D-Galactose 1-phosphate in the cytosol. ATP:D-galactose 1-phosphotransferase (EC 2.7.1.6), encoded by KDHFCO_11610.
- ATP + alpha-D-Galactose -> H+ + ADP + D-Galactose 1-phosphate in the cytosol. ATP:D-galactose 1-phosphotransferase (EC 2.7.1.6), encoded by KDHFCO_11610.

Subsystem: D-galactose detoxification